LF82 (PaulineGHG/aucomana): guanosine nucleotides degradation III
Organism: an organism or community that the file does not name
4 reactions and 14 genes.

1. 5'-nucleotidase yfbR
   GMP + H2O → guanosine + phosphate  (cytosol)
   Genes: (LF82_2210) or (LF82_2386) or (LF82_3495) or (LF82_3053) or (LF82_626) or (LF82_623) or (LF82_1442) or (LF82_624 and LF82_623 and LF82_626)

2. Purine nucleoside phosphorylase deoD-type
   guanosine + phosphate ⇌ guanine + α-D-ribose-1-phosphate  (cytosol)
   Genes: LF82_0467

3. Guanine deaminase
   H+ + H2O + guanine → ammonium + xanthine  (cytosol)
   Genes: LF82_0956

4. Xanthine dehydrogenase
   xanthine + H2O + NAD+ ⇌ urate + NADH + H+  (cytosol)
   Genes: (LF82_2443) or (LF82_2444) or (LF82_2445) or (LF82_3645)